# Cardiolipin Biosynthesis CL(14:0/16:1(9Z)/20:4(8Z,11Z,14Z,17Z)/20:5(5Z,8Z,11Z,14Z,17Z)) (SMP0082988, PW084006)

Organism: Caenorhabditis elegans
Category: Metabolic

## Summary
Cardiolipin (CL) is an important component of the inner mitochondrial membrane where it constitutes about 20% of the total lipid composition. It is essential for the optimal function of numerous enzymes that are involved in mitochondrial energy metabolism (Wikipedia). Cardiolipin biosynthesis occurs mainly in the mitochondria, but there also exists an alternative synthesis route for CDP-diacylglycerol that takes place in the endoplasmic reticulum. This second route may supplement this pathway. All membrane-localized enzymes are coloured dark green in the image. First, dihydroxyacetone phosphate (or glycerone phosphate) from glycolysis is used by the cytosolic enzyme glycerol-3-phosphate dehydrogenase [NAD(+)] to synthesize sn-glycerol 3-phosphate. Second, the mitochondrial outer membrane enzyme glycerol-3-phosphate acyltransferase esterifies an acyl-group to the sn-1 position of sn-glycerol 3-phosphate to form 1-acyl-sn-glycerol 3-phosphate (lysophosphatidic acid or LPA). Third, the enzyme 1-acyl-sn-glycerol-3-phosphate acyltransferase converts LPA into phosphatidic acid (PA or 1,2-diacyl-sn-glycerol 3-phosphate) by esterifying an acyl-group to the sn-2 position of the glycerol backbone. PA is then transferred to the inner mitochondrial membrane to continue cardiolipin synthesis. Fourth, magnesium-dependent phosphatidate cytidylyltransferase catalyzes the conversion of PA into CDP-diacylglycerol. Fifth, CDP-diacylglycerol--glycerol-3-phosphate 3-phosphatidyltransferase synthesizes phosphatidylglycerophosphate (PGP). Sixth, phosphatidylglycerophosphatase and protein-tyrosine phosphatase dephosphorylates PGP to form phosphatidylglycerol (PG). Last, cardiolipin synthase catalyzes the synthesis of cardiolipin by transferring a phosphatidyl group from a second CDP-diacylglycerol to PG.

## Reactions and transport
1. NADH + Dihydroxyacetone phosphate + Hydrogen Ion => NAD + Glycerol 3-phosphate; catalysed by Glycerol-3-phosphate dehydrogenase [NAD(+)], cytoplasmic (gpdh-2)
2. Tetradecanoyl-CoA + Glycerol 3-phosphate => Coenzyme A + LPA(14:0/0:0); catalysed by Probable glycerol-3-phosphate acyltransferase, mitochondrial (acl-6)
3. LPA(14:0/0:0) + Palmitoleyl-CoA => Coenzyme A + PA(14:0/16:1(9Z)); catalysed by Putative 1-acyl-sn-glycerol-3-phosphate acyltransferase acl-1 (acl-1)
4. Transport: PA(14:0/16:1(9Z)) [Mitochondrial Outer Membrane] => PA(14:0/16:1(9Z)) [Mitochondrial Inner Membrane]
5. Cytidine triphosphate + PA(14:0/16:1(9Z)) => CDP-DG(14:0/16:1(9Z)) + Pyrophosphate; catalysed by Phosphatidate cytidylyltransferase (cdgs-1); EC 2.7.7.41
6. CDP-DG(14:0/16:1(9Z)) + Glycerol 3-phosphate => Cytidine monophosphate + PGP(14:0/16:1(9Z)); catalysed by CDP-diacylglycerol--glycerol-3-phosphate 3-phosphatidyltransferase (pgs-1); EC 2.7.8.5
7. Water + PGP(14:0/16:1(9Z)) => PG(14:0/16:1(9Z)) + Phosphate; catalysed by Uncharacterized protein (F13D11.3)
8. PG(14:0/16:1(9Z)) + CDP-DG(20:4(8Z,11Z,14Z,17Z)/20:5(5Z,8Z,11Z,14Z,17Z)) => Cytidine monophosphate + CL(14:0/16:1(9Z)/20:4(8Z,11Z,14Z,17Z)/20:5(5Z,8Z,11Z,14Z,17Z)); catalysed by Probable cardiolipin synthase (CMP-forming) (crls-1)

## Linked pathways
Glycolysis via Dihydroxyacetone phosphate

## Proteins
Probable glycerol-3-phosphate dehydrogenase 2 (gpdh-2, P34517); Probable cardiolipin synthase (CMP-forming) (crls-1, O01916); Uncharacterized protein (F13D11.3, Q19388); CDP-diacylglycerol--glycerol-3-phosphate 3-phosphatidyltransferase (pgs-1, Q9BL79); Phosphatidate cytidylyltransferase (cdgs-1, P53439); Putative 1-acyl-sn-glycerol-3-phosphate acyltransferase acl-1 (acl-1, Q93841); Probable glycerol-3-phosphate acyltransferase, mitochondrial (acl-6, Q22949)

## Metabolites
CDP-DG(14:0/16:1(9Z)); CDP-DG(20:4(8Z,11Z,14Z,17Z)/20:5(5Z,8Z,11Z,14Z,17Z)); CL(14:0/16:1(9Z)/20:4(8Z,11Z,14Z,17Z)/20:5(5Z,8Z,11Z,14Z,17Z)); Coenzyme A; Cytidine monophosphate; Cytidine triphosphate; Dihydroxyacetone phosphate; Glycerol 3-phosphate; Hydrogen Ion; LPA(14:0/0:0); NAD; NADH; PA(14:0/16:1(9Z)); PG(14:0/16:1(9Z)); PGP(14:0/16:1(9Z)); Palmitoleyl-CoA; Phosphate; Pyrophosphate; Tetradecanoyl-CoA; Water

## References
PMID 22409430, PMID 28978773, PMID 26121959